One subsystem of GCA_025147485.1 (dienerlab/2026_strain_course), a genome-scale metabolic model of an organism or community that the file does not name: 37 reactions and 13 genes.

1. 2-phospho-D-glycerate hydro-lyase (phosphoenolpyruvate-forming), EC 4.2.1.11
   2-Phospho-D-glycerate <-> H2O + Phosphoenolpyruvate  (cytosol)
   Genes: CP102263_1_2128 or CP102263_1_3385

2. ATP:pyruvate 2-O-phosphotransferase, EC 2.7.1.40
   H+ + ADP + Phosphoenolpyruvate -> Pyruvate + ATP  (cytosol)
   Genes: CP102263_1_765

3. GTP:pyruvate 2-O-phosphotransferase, EC 2.7.1.40
   H+ + Phosphoenolpyruvate + GDP -> Pyruvate + GTP  (cytosol)
   Genes: CP102263_1_765

4. CTP:pyruvate 2-O-phosphotransferase, EC 2.7.1.40
   H+ + Phosphoenolpyruvate + CDP -> Pyruvate + CTP  (cytosol)
   Genes: CP102263_1_765

5. CTP:D-fructose-6-phosphate 1-phosphotransferase, EC 2.7.1.11
   CTP + D-fructose-6-phosphate -> H+ + CDP + D-fructose-1,6-bisphosphate  (cytosol)
   Genes: CP102263_1_1115 or CP102263_1_3736

6. D-fructose-1,6-bisphosphate D-glyceraldehyde-3-phosphate-lyase (glycerone-phosphate-forming), EC 4.1.2.13
   D-fructose-1,6-bisphosphate <-> Glycerone-phosphate + Glyceraldehyde3-phosphate  (cytosol)
   Genes: CP102263_1_2142

7. D-glyceraldehyde-3-phosphate aldose-ketose-isomerase, EC 5.3.1.1
   Glyceraldehyde3-phosphate <-> Glycerone-phosphate  (cytosol)
   Genes: CP102263_1_160

8. Sedoheptulose 1,7-bisphosphate D-glyceraldehyde-3-phosphate-lyase, EC 4.1.2.13
   Sedoheptulose 1,7-bisphosphate <-> Glycerone-phosphate + D-Erythrose4-phosphate  (cytosol)
   Genes: CP102263_1_2142

9. D-Fructose 1-phosphate D-glyceraldehyde-3-phosphate-lyase, EC 4.1.2.13
   D-fructose-1-phosphate <-> Glycerone-phosphate + D-Glyceraldehyde  (cytosol)
   Genes: CP102263_1_2142

10. beta-D-fructose-1,6-bisphosphate D-glyceraldehyde-3-phosphate-lyase (glycerone-phosphate-forming), EC 4.1.2.13
   1,6-di-O-phosphonato-beta-D-fructofuranose <-> Glycerone-phosphate + Glyceraldehyde3-phosphate  (cytosol)
   Genes: CP102263_1_2142

11. D-glyceraldehyde 3-phosphate:NADP+ oxidoreductase, EC 1.2.1.9
   H2O + NADP + Glyceraldehyde3-phosphate -> 2 H+ + NADPH + 3-Phosphoglycerate  (cytosol)

12. ATP:3-phospho-D-glycerate 1-phosphotransferase, EC 2.7.2.3
   ATP + 3-Phosphoglycerate <-> ADP + 1,3-Bisphospho-D-glycerate  (cytosol)
   Genes: CP102263_1_1991

13. D-Glyceraldehyde-3-phosphate:NAD+ oxidoreductase(phosphorylating), EC 1.2.1.12
   Phosphate + NAD + Glyceraldehyde3-phosphate <-> H+ + NADH + 1,3-Bisphospho-D-glycerate  (cytosol)
   Genes: CP102263_1_1735

14. 2-Phospho-D-glycerate 2,3-phosphomutase, EC 5.4.2.12
   2-Phospho-D-glycerate <-> 3-Phosphoglycerate  (cytosol)
   Genes: CP102263_1_1387 or CP102263_1_3184 or CP102263_1_628

15. CTP:Sedoheptulose 7-phosphate 1-phosphotransferase, EC 2.7.1.11
   CTP + Sedoheptulose7-phosphate -> H+ + CDP + Sedoheptulose 1,7-bisphosphate  (cytosol)
   Genes: CP102263_1_1115 or CP102263_1_3736

16. CTP:D-Tagatose 6-phosphate 1-phosphotransferase, EC 2.7.1.11
   CTP + D-Tagatose 6-phosphate -> H+ + CDP + D-Tagatose 1,6-biphosphate  (cytosol)
   Genes: CP102263_1_1115 or CP102263_1_3736

17. CTP:D-fructose-6-phosphate 1-phosphotransferase, EC 2.7.1.11
   CTP + 6-O-phosphonato-beta-D-fructofuranose -> H+ + CDP + 1,6-di-O-phosphonato-beta-D-fructofuranose  (cytosol)
   Genes: CP102263_1_1115 or CP102263_1_3736

18. UTP:pyruvate 2-O-phosphotransferase, EC 2.7.1.40
   H+ + UDP + Phosphoenolpyruvate -> Pyruvate + UTP  (cytosol)
   Genes: CP102263_1_765

19. UTP:D-fructose-6-phosphate 1-phosphotransferase, EC 2.7.1.11
   UTP + D-fructose-6-phosphate -> H+ + UDP + D-fructose-1,6-bisphosphate  (cytosol)
   Genes: CP102263_1_1115 or CP102263_1_3736

20. UTP:Sedoheptulose 7-phosphate 1-phosphotransferase, EC 2.7.1.11
   UTP + Sedoheptulose7-phosphate -> H+ + UDP + Sedoheptulose 1,7-bisphosphate  (cytosol)
   Genes: CP102263_1_1115 or CP102263_1_3736

21. UTP:D-Tagatose 6-phosphate 1-phosphotransferase, EC 2.7.1.11
   UTP + D-Tagatose 6-phosphate -> H+ + UDP + D-Tagatose 1,6-biphosphate  (cytosol)
   Genes: CP102263_1_1115 or CP102263_1_3736

22. UTP:D-fructose-6-phosphate 1-phosphotransferase, EC 2.7.1.11
   UTP + 6-O-phosphonato-beta-D-fructofuranose -> H+ + UDP + 1,6-di-O-phosphonato-beta-D-fructofuranose  (cytosol)
   Genes: CP102263_1_1115 or CP102263_1_3736

23. ITP:pyruvate 2-O-phosphotransferase, EC 2.7.1.40
   H+ + Phosphoenolpyruvate + IDP -> Pyruvate + ITP  (cytosol)
   Genes: CP102263_1_765

24. ITP:D-fructose-6-phosphate 1-phosphotransferase, EC 2.7.1.11
   ITP + D-fructose-6-phosphate -> H+ + IDP + D-fructose-1,6-bisphosphate  (cytosol)
   Genes: CP102263_1_1115 or CP102263_1_3736

25. ITP:Sedoheptulose 7-phosphate 1-phosphotransferase, EC 2.7.1.11
   ITP + Sedoheptulose7-phosphate -> H+ + IDP + Sedoheptulose 1,7-bisphosphate  (cytosol)
   Genes: CP102263_1_1115 or CP102263_1_3736

26. ITP:D-Tagatose 6-phosphate 1-phosphotransferase, EC 2.7.1.11
   ITP + D-Tagatose 6-phosphate -> H+ + IDP + D-Tagatose 1,6-biphosphate  (cytosol)
   Genes: CP102263_1_1115 or CP102263_1_3736

27. ITP:D-fructose-6-phosphate 1-phosphotransferase, EC 2.7.1.11
   ITP + 6-O-phosphonato-beta-D-fructofuranose -> H+ + IDP + 1,6-di-O-phosphonato-beta-D-fructofuranose  (cytosol)
   Genes: CP102263_1_1115 or CP102263_1_3736

28. dATP:pyruvate 2-O-phosphotransferase, EC 2.7.1.40
   H+ + Phosphoenolpyruvate + dADP -> Pyruvate + dATP  (cytosol)
   Genes: CP102263_1_765

29. dGTP:pyruvate 2-O-phosphotransferase, EC 2.7.1.40
   H+ + Phosphoenolpyruvate + dGDP -> Pyruvate + dGTP  (cytosol)
   Genes: CP102263_1_765

30. NTP:pyruvate O2-phosphotransferase, EC 2.7.1.40
   H+ + Phosphoenolpyruvate + NDP -> Pyruvate + NTP  (cytosol)
   Genes: CP102263_1_765

31. ATP:D-fructose-6-phosphate 1-phosphotransferase, EC 2.7.1.11
   ATP + D-fructose-6-phosphate -> H+ + ADP + D-fructose-1,6-bisphosphate  (cytosol)
   Genes: CP102263_1_1115 or CP102263_1_3736

32. diphosphate:D-fructose-6-phosphate 1-phosphotransferase, EC 2.7.1.90
   PPi + D-fructose-6-phosphate -> H+ + Phosphate + D-fructose-1,6-bisphosphate  (cytosol)
   Genes: CP102263_1_1115 or CP102263_1_2208 or CP102263_1_3736

33. ATP:Sedoheptulose 7-phosphate 1-phosphotransferase, EC 2.7.1.11
   ATP + Sedoheptulose7-phosphate -> H+ + ADP + Sedoheptulose 1,7-bisphosphate  (cytosol)
   Genes: CP102263_1_1115 or CP102263_1_3736

34. ATP:D-tagatose-6-phosphate 1-phosphotransferase, EC 2.7.1.11
   ATP + D-Tagatose 6-phosphate -> H+ + ADP + D-Tagatose 1,6-biphosphate  (cytosol)
   Genes: CP102263_1_1115 or CP102263_1_3736

35. 3-Phospho-D-erythronate hydro-lyase, EC 4.2.1.11
   3-Phospho-D-erythronate <-> H2O + Phosphoenol-4-deoxy-3-tetrulosonate  (cytosol)
   Genes: CP102263_1_2128 or CP102263_1_3385

36. diphosphate:beta-D-fructose-6-phosphate 1-phosphotransferase, EC 2.7.1.90
   PPi + 6-O-phosphonato-beta-D-fructofuranose -> H+ + Phosphate + 1,6-di-O-phosphonato-beta-D-fructofuranose  (cytosol)
   Genes: CP102263_1_1115 or CP102263_1_2208 or CP102263_1_3736

37. ATP:D-fructose-6-phosphate 1-phosphotransferase, EC 2.7.1.11
   ATP + 6-O-phosphonato-beta-D-fructofuranose -> H+ + ADP + 1,6-di-O-phosphonato-beta-D-fructofuranose  (cytosol)
   Genes: CP102263_1_1115 or CP102263_1_3736

Genes: CP102263_1_765, CP102263_1_2128, CP102263_1_3385, CP102263_1_1115, CP102263_1_3736, CP102263_1_2208, CP102263_1_160, CP102263_1_1735, CP102263_1_2142, CP102263_1_1991, CP102263_1_1387, CP102263_1_3184, CP102263_1_628

Subsystem: glycolysis IV (plant cytosol)